2-Oxocarboxylic acid metabolism - Dactylosporangium roseum
KEGG pathway dros01210
Organism: Dactylosporangium roseum (Prokaryotes > Bacteria > Actinomycetota > Dactylosporangium)
Derived from the reference map by orthology, which does not show that the pathway is active here.
Only part of this genome's gene assignments is listed here.
Class: Pathway map

Valine/isoleucine biosynthesis, pyruvate => valine / 2-oxobutanoate => isoleucine (module M00019, complete in this genome)
1. Pyruvate => (S)-2-Acetolactate. (S)-2-Acetolactate + CO2 <=> 2 Pyruvate (R00226, EC 2.2.1.6). Catalysed by acetolactate synthase I/III small subunit: ilvN (Drose_07670).
2. (S)-2-Acetolactate <=> 3-Hydroxy-3-methyl-2-oxobutanoic acid (R05071, EC 1.1.1.86). Catalysed by ketol-acid reductoisomerase: ilvC (Drose_07675).
3. 3-Hydroxy-3-methyl-2-oxobutanoic acid => (R)-2,3-Dihydroxy-3-methylbutanoate. (R)-2,3-Dihydroxy-3-methylbutanoate + NADP+ <=> 3-Hydroxy-3-methyl-2-oxobutanoic acid + NADPH + H+ (R04440, EC 1.1.1.86). Catalysed by ketol-acid reductoisomerase: ilvC.
- Alternative to steps 2-3: (S)-2-Acetolactate => (R)-2,3-Dihydroxy-3-methylbutanoate. (R)-2,3-Dihydroxy-3-methylbutanoate + NADP+ <=> (S)-2-Acetolactate + NADPH + H+ (R04439, EC 1.1.1.86). Catalysed by ketol-acid reductoisomerase: ilvC.
4. (R)-2,3-Dihydroxy-3-methylbutanoate => 3-Methyl-2-oxobutanoic acid. (R)-2,3-Dihydroxy-3-methylbutanoate <=> 3-Methyl-2-oxobutanoic acid + H2O (R04441, EC 4.2.1.9). Catalysed by dihydroxy-acid dehydratase: ilvD (Drose_07660).
5. 3-Methyl-2-oxobutanoic acid <=> L-Valine. L-Valine + 2-Oxoglutarate <=> 3-Methyl-2-oxobutanoic acid + L-Glutamate (R01214, EC 2.6.1.42). Catalysed by branched-chain amino acid aminotransferase: Drose_07695, Drose_35315.
6. New starting compound: 2-Oxobutanoate => (S)-2-Aceto-2-hydroxybutanoate. Pyruvate + 2-Oxobutanoate <=> (S)-2-Aceto-2-hydroxybutanoate + CO2 (R08648, EC 2.2.1.6). Catalysed by acetolactate synthase I/III small subunit: ilvN.
7. (S)-2-Aceto-2-hydroxybutanoate <=> (R)-3-Hydroxy-3-methyl-2-oxopentanoate (R05069, EC 1.1.1.86). Catalysed by ketol-acid reductoisomerase: ilvC.
8. (R)-3-Hydroxy-3-methyl-2-oxopentanoate => (R)-2,3-Dihydroxy-3-methylpentanoate. (R)-2,3-Dihydroxy-3-methylpentanoate + NADP+ <=> (R)-3-Hydroxy-3-methyl-2-oxopentanoate + NADPH + H+ (R05068, EC 1.1.1.86). Catalysed by ketol-acid reductoisomerase: ilvC.
9. (R)-2,3-Dihydroxy-3-methylpentanoate => (S)-3-Methyl-2-oxopentanoic acid. (R)-2,3-Dihydroxy-3-methylpentanoate <=> (S)-3-Methyl-2-oxopentanoic acid + H2O (R05070, EC 4.2.1.9). Catalysed by dihydroxy-acid dehydratase: ilvD.
10. (S)-3-Methyl-2-oxopentanoic acid <=> L-Isoleucine. L-Isoleucine + 2-Oxoglutarate <=> (S)-3-Methyl-2-oxopentanoic acid + L-Glutamate (R02199, EC 2.6.1.42). Catalysed by branched-chain amino acid aminotransferase: Drose_07695, Drose_35315.

Citrate cycle, first carbon oxidation, oxaloacetate => 2-oxoglutarate (module M00010, complete in this genome)
1. Oxaloacetate + Acetyl-CoA => Citrate. Citrate + CoA <=> Acetyl-CoA + H2O + Oxaloacetate (R00351, EC 2.3.3.1). Catalysed by citrate synthase: Drose_10650, Drose_30770, Drose_35445.
2. Citrate => Isocitrate. Citrate <=> cis-Aconitate + H2O (R01325, EC 4.2.1.3). Catalysed by aconitate hydratase A / 2-methylisocitrate dehydratase: Drose_09750, acnA (Drose_24455). Then: Isocitrate <=> cis-Aconitate + H2O (R01900, EC 4.2.1.3). Catalysed by aconitate hydratase A / 2-methylisocitrate dehydratase: Drose_09750, acnA. Alternatively: Citrate <=> Isocitrate (R01324, EC 4.2.1.3). Catalysed by aconitate hydratase A / 2-methylisocitrate dehydratase: Drose_09750, acnA.
3. Isocitrate => 2-Oxoglutarate. Reaction R01899 then R00268 or R00267 or R00709.

Ornithine biosynthesis, glutamate => ornithine (module M00028, complete in this genome)
1. L-Glutamate => N-Acetyl-L-glutamate. Acetyl-CoA + L-Glutamate <=> CoA + N-Acetyl-L-glutamate (R00259, EC 2.3.1.1). Catalysed by glutamate N-acetyltransferase / amino-acid N-acetyltransferase: argJ (Drose_27510).
2. N-Acetyl-L-glutamate => N-Acetyl-L-glutamate 5-phosphate. ATP + N-Acetyl-L-glutamate <=> ADP + N-Acetyl-L-glutamate 5-phosphate (R02649, EC 2.7.2.8). Catalysed by acetylglutamate kinase: argB (Drose_27505).
3. N-Acetyl-L-glutamate 5-phosphate => N-Acetyl-L-glutamate 5-semialdehyde. Reaction R03443.
4. N-Acetyl-L-glutamate 5-semialdehyde => N-Acetylornithine. Reaction R02283.
5. N-Acetylornithine => L-Ornithine. N-Acetylornithine + L-Glutamate <=> L-Ornithine + N-Acetyl-L-glutamate (R02282, EC 2.3.1.35). Catalysed by glutamate N-acetyltransferase / amino-acid N-acetyltransferase: argJ.

Leucine biosynthesis, 2-oxoisovalerate => 2-oxoisocaproate (module M00432, complete in this genome)
1. 3-Methyl-2-oxobutanoic acid + Acetyl-CoA => alpha-Isopropylmalate. alpha-Isopropylmalate + CoA <=> Acetyl-CoA + 3-Methyl-2-oxobutanoic acid + H2O (R01213, EC 2.3.3.13). Catalysed by 2-isopropylmalate synthase: cimA (Drose_07710), leuA (Drose_35570).
2. alpha-Isopropylmalate => (2R,3S)-3-Isopropylmalate. alpha-Isopropylmalate <=> 2-Isopropylmaleate + H2O (R03968, EC 4.2.1.33). Catalysed by 3-isopropylmalate/(R)-2-methylmalate dehydratase large subunit: leuC (Drose_07805); 3-isopropylmalate/(R)-2-methylmalate dehydratase small subunit: leuD (Drose_07810). Then: (2R,3S)-3-Isopropylmalate <=> 2-Isopropylmaleate + H2O (R04001, EC 4.2.1.33). Catalysed by 3-isopropylmalate/(R)-2-methylmalate dehydratase large subunit: leuC; 3-isopropylmalate/(R)-2-methylmalate dehydratase small subunit: leuD.
3. (2R,3S)-3-Isopropylmalate => 4-Methyl-2-oxopentanoate. Reaction R04426 then R01652.

Further reactions
- (R)-2-Methylmalate => 2-Methylmaleate. (R)-2-Methylmalate <=> 2-Methylmaleate + H2O (R03896, EC 4.2.1.35). Catalysed by 3-isopropylmalate/(R)-2-methylmalate dehydratase large subunit: leuC; 3-isopropylmalate/(R)-2-methylmalate dehydratase small subunit: leuD.
- 2-Methylmaleate => D-erythro-3-Methylmalate. 2-Methylmaleate + H2O <=> D-erythro-3-Methylmalate (R03898, EC 4.2.1.35). Catalysed by 3-isopropylmalate/(R)-2-methylmalate dehydratase large subunit: leuC; 3-isopropylmalate/(R)-2-methylmalate dehydratase small subunit: leuD.
- L-Aspartate => 4-Phospho-L-aspartate. ATP + L-Aspartate <=> ADP + 4-Phospho-L-aspartate (R00480, EC 2.7.2.4). Catalysed by aspartate kinase: Drose_35560.
- 4-Phospho-L-aspartate => L-Aspartate 4-semialdehyde. L-Aspartate 4-semialdehyde + Orthophosphate + NADP+ <=> 4-Phospho-L-aspartate + NADPH + H+ (R02291, EC 1.2.1.11). Catalysed by aspartate-semialdehyde dehydrogenase: Drose_29870, Drose_35555.
- Links 2-Oxoglutarate + L-Phenylalanine and L-Glutamate + Phenylpyruvate. L-Phenylalanine + 2-Oxoglutarate <=> Phenylpyruvate + L-Glutamate (R00694, EC 2.6.1.1). Catalysed by aspartate aminotransferase: Drose_24850.
- Links 2-Oxoglutarate + L-Tyrosine and L-Glutamate + 3-(4-Hydroxyphenyl)pyruvate. L-Tyrosine + 2-Oxoglutarate <=> 3-(4-Hydroxyphenyl)pyruvate + L-Glutamate (R00734, EC 2.6.1.1). Catalysed by aspartate aminotransferase: Drose_24850.
- 2-Oxoglutarate => Succinyl-CoA. 2 Reduced ferredoxin + Succinyl-CoA + CO2 + 2 H+ <=> 2 Oxidized ferredoxin + 2-Oxoglutarate + CoA (R01197, EC 1.2.7.11, 1.2.7.3). Catalysed by 2-oxoglutarate/2-oxoacid ferredoxin oxidoreductase subunit alpha: Drose_03375, Drose_15465, Drose_20520; 2-oxoglutarate/2-oxoacid ferredoxin oxidoreductase subunit beta: Drose_03380, Drose_15460, Drose_20515.
- 2-Oxoglutarate => Succinyl-CoA. 2-Oxoglutarate + CoA + NAD+ <=> Succinyl-CoA + CO2 + NADH + H+ (R08549, EC 1.2.1.105). Catalysed by dihydrolipoyl dehydrogenase: lpdA (Drose_29645), lpdA (Drose_30035); multifunctional 2-oxoglutarate metabolism enzyme: Drose_05345.
- 2-Oxoadipate => Glutaryl-CoA. 2-Oxoadipate + CoA + NAD+ <=> Glutaryl-CoA + CO2 + NADH + H+ (R01933, EC 1.2.1.-). Catalysed by dihydrolipoyl dehydrogenase: lpdA.
- Pyruvate => Acetyl-CoA. Pyruvate + CoA + NAD+ <=> Acetyl-CoA + CO2 + NADH + H+ (R00209, EC 1.2.1.104). Catalysed by pyruvate dehydrogenase E1 component: aceE (Drose_30220); dihydrolipoyl dehydrogenase: lpdA; pyruvate dehydrogenase E2 component (dihydrolipoyllysine-residue acetyltransferase): sucB (Drose_30040).
- Pyruvate => Acetyl-CoA. 2 Reduced ferredoxin + Acetyl-CoA + CO2 + 2 H+ <=> 2 Oxidized ferredoxin + Pyruvate + CoA (R01196, EC 1.2.7.11). Catalysed by 2-oxoglutarate/2-oxoacid ferredoxin oxidoreductase subunit alpha: Drose_03375, Drose_15465, Drose_20520; 2-oxoglutarate/2-oxoacid ferredoxin oxidoreductase subunit beta: Drose_03380, Drose_15460, Drose_20515.
- 3-Methyl-2-oxobutanoic acid => 2-Methylpropanoyl-CoA. 3-Methyl-2-oxobutanoic acid + CoA + NAD+ <=> 2-Methylpropanoyl-CoA + CO2 + NADH + H+ (R01210, EC 1.2.1.25). Catalysed by 2-oxoisovalerate dehydrogenase E1 component subunit alpha: pdhA (Drose_00475), pdhA (Drose_13605); 2-oxoisovalerate dehydrogenase E1 component subunit beta: Drose_00470, Drose_13600; dihydrolipoyl dehydrogenase: lpdA; 2-oxoisovalerate dehydrogenase E2 component (dihydrolipoyl transacylase): Drose_00465, Drose_13595.
- 2-Oxobutanoate <=> (S)-2-Aminobutanoate. (S)-2-Aminobutanoate + 2-Oxoglutarate <=> 2-Oxobutanoate + L-Glutamate (R10991, EC 2.6.1.42). Catalysed by branched-chain amino acid aminotransferase: Drose_07695, Drose_35315.
- (S)-3-Methyl-2-oxopentanoic acid => (S)-2-Methylbutanoyl-CoA. (S)-3-Methyl-2-oxopentanoic acid + CoA + NAD+ <=> (S)-2-Methylbutanoyl-CoA + CO2 + NADH + H+ (R03171, EC 1.2.1.25). Catalysed by 2-oxoisovalerate dehydrogenase E1 component subunit alpha: pdhA; 2-oxoisovalerate dehydrogenase E1 component subunit beta: Drose_00470, Drose_13600; dihydrolipoyl dehydrogenase: lpdA; 2-oxoisovalerate dehydrogenase E2 component (dihydrolipoyl transacylase): Drose_00465, Drose_13595.
- Oxaloacetate <=> L-Aspartate. L-Aspartate + 2-Oxoglutarate <=> Oxaloacetate + L-Glutamate (R00355, EC 2.6.1.1). Catalysed by aspartate aminotransferase: Drose_24850.
- alpha-Isopropylmalate => (2R,3S)-3-Isopropylmalate. (2R,3S)-3-Isopropylmalate <=> alpha-Isopropylmalate (R10170, EC 4.2.1.33). Catalysed by 3-isopropylmalate/(R)-2-methylmalate dehydratase large subunit: leuC; 3-isopropylmalate/(R)-2-methylmalate dehydratase small subunit: leuD.
- 4-Methyl-2-oxopentanoate <=> L-Leucine. L-Leucine + 2-Oxoglutarate <=> 4-Methyl-2-oxopentanoate + L-Glutamate (R01090, EC 2.6.1.42). Catalysed by branched-chain amino acid aminotransferase: Drose_07695, Drose_35315.
- 4-Methyl-2-oxopentanoate => 3-Methylbutanoyl-CoA. 4-Methyl-2-oxopentanoate + CoA + NAD+ <=> 3-Methylbutanoyl-CoA + CO2 + NADH + H+ (R01651, EC 1.2.1.25). Catalysed by 2-oxoisovalerate dehydrogenase E1 component subunit alpha: pdhA; 2-oxoisovalerate dehydrogenase E1 component subunit beta: Drose_00470, Drose_13600; dihydrolipoyl dehydrogenase: lpdA; 2-oxoisovalerate dehydrogenase E2 component (dihydrolipoyl transacylase): Drose_00465, Drose_13595.
- 2-(2'-Methylthio)ethylmalic acid <=> 3-(2'-Methylthio)ethylmalic acid (R08620, EC 4.2.1.170). Catalysed by 3-isopropylmalate/(R)-2-methylmalate dehydratase large subunit: leuC.
- Links 2-Oxo-5-methylthiopentanoic acid and Homomethionine. 2-Oxo-5-methylthiopentanoic acid + L-Amino acid <=> Homomethionine + 2-Oxo acid (R08622, EC 2.6.1.-). Catalysed by branched-chain amino acid aminotransferase: Drose_07695, Drose_35315.
- 2-(3'-Methylthio)propylmalic acid <=> 3-(3'-Methylthio)propylmalic acid (R08624, EC 4.2.1.170). Catalysed by 3-isopropylmalate/(R)-2-methylmalate dehydratase large subunit: leuC.
- Links 2-Oxo-6-methylthiohexanoic acid and Dihomomethionine. 2-Oxo-6-methylthiohexanoic acid + L-Amino acid <=> Dihomomethionine + 2-Oxo acid (R08626, EC 2.6.1.-). Catalysed by branched-chain amino acid aminotransferase: Drose_07695, Drose_35315.
- 2-(4'-Methylthio)butylmalic acid <=> 3-(4'-Methylthio)butylmalic acid (R08628, EC 4.2.1.170). Catalysed by 3-isopropylmalate/(R)-2-methylmalate dehydratase large subunit: leuC.
- 2-(5'-Methylthio)pentylmalic acid <=> 3-(5'-Methylthio)pentylmalic acid (R08634, EC 4.2.1.170). Catalysed by 3-isopropylmalate/(R)-2-methylmalate dehydratase large subunit: leuC.
- 2-(6'-Methylthio)hexylmalic acid <=> 3-(6'-Methylthio)hexylmalic acid (R08641, EC 4.2.1.170). Catalysed by 3-isopropylmalate/(R)-2-methylmalate dehydratase large subunit: leuC.
- 2-(7'-Methylthio)heptylmalic acid <=> 3-(7'-Methylthio)heptylmalic acid (R08645, EC 4.2.1.170). Catalysed by 3-isopropylmalate/(R)-2-methylmalate dehydratase large subunit: leuC.

Modules complete in this genome
- Valine/isoleucine biosynthesis, pyruvate => valine / 2-oxobutanoate => isoleucine (M00019)
- Ornithine biosynthesis, glutamate => ornithine (M00028)
- Citrate cycle, first carbon oxidation, oxaloacetate => 2-oxoglutarate (M00010)
- Citrate cycle, second carbon oxidation, 2-oxoglutarate => oxaloacetate (M00011)
- Leucine biosynthesis, 2-oxoisovalerate => 2-oxoisocaproate (M00432)
- Pyruvate oxidation, pyruvate => acetyl-CoA (M00307)
